Phenylpropanoid biosynthesis in Helicobacter pylori Hp H 6
Subsystem of AGORA2 Helicobacter pylori Hp H 6, a genome-scale metabolic model of Helicobacter pylori Hp H 6, version 2.01. It holds 4 reactions and 2 genes.
Reactions are grouped by the subsystem they have in other AGORA2 strains.

1. Coniferyl aldehyde:NADP oxidoreductase (CALDHOR)
   Coniferaldehyde + H2O + NADP+ <=> Ferulate + 2 H+ + NADPH  (cytoplasm)
   Genes: AYS12_RS01620 or WP_000418395.1

2. Coniferyl aldehyde:NAD oxidoreductase (CALDOR)
   Coniferaldehyde + H2O + NAD+ <=> Ferulate + 2 H+ + NADH  (cytoplasm)
   Genes: WP_000418395.1 or AYS12_RS01620

3. sinapoyl aldehyde:NADP oxidoreductase (SALDOR)
   H2O + NADP+ + Sinapaldehyde <=> 2 H+ + NADPH + Sinapate  (cytoplasm)
   Genes: AYS12_RS01620 or WP_000418395.1

4. sinapoyl aldehyde:NAD oxidoreductase (SPLALDOR)
   H2O + NAD+ + Sinapaldehyde <=> 2 H+ + NADH + Sinapate  (cytoplasm)
   Genes: WP_000418395.1 or AYS12_RS01620

Genes: AYS12_RS01620, WP_000418395.1